KBase model GCF_001548015.1: Tryptophan metabolism
Organism: Methylobacterium aquaticum
3 reactions and 2 genes.
The model file names no subsystems; reactions are grouped by the subsystem or pathway that their identifiers have in BiGG, VMH, KEGG or MetaCyc, so a group may be only a fragment of its pathway.

- L-Tryptophan + H+ → CO2 + Tryptamine in the cytosol. L-Tryptophan decarboxy-lyase (EC 4.1.1.105, 4.1.1.28), encoded by Maq22A_RS10340.
- H+ + Indolepyruvate → CO2 + Indoleacetaldehyde in the cytosol. 3-(indol-3-yl)pyruvate carboxy-lyase [(2-indol-3-yl)acetaldehyde-forming] (EC 4.1.1.43, 4.1.1.74), encoded by Maq22A_RS10340.
- H2O + Indole-3-acetamide → NH3 + Indoleacetate in the cytosol. Indole-3-acetamide amidohydrolase (EC 3.5.1.4), encoded by Maq22A_RS22935.

Genes: Maq22A_RS10340, Maq22A_RS22935